Path2Models BMID000000140879: Arginine and proline metabolism
Organism: Wigglesworthia glossinidia brevipalpis
20 reactions and 5 genes.
The model assigns no subsystems; reactions are grouped by the KEGG pathway of their KEGG reaction, so a group may be only a fragment of its pathway. Arrows are two-way because the pipeline did not curate directions.

reaction | equation | compartment | EC | gene rule | PMID
MNXR32767_i: L-Glutamate:ammonia ligase (ADP-forming) | H(+) + L-glutamine zwitterion + ADP + phosphate ⇌ NH4(+) + ATP + L-glutamate | intracellular | 6.3.1.2 | WGLp589 | -
MNXR32068_i: (S)-1-pyrroline-5-carboxylate:NAD+ oxidoreductase | 2 H2O + (S)-1-pyrroline-5-carboxylate + NAD(+) ⇌ H(+) + NADH(2-) + L-glutamate | intracellular | 1.5.1.-, 1.5.1.12 | WGLp434 | -
MNXR32829_i: (S)-1-pyrroline-5-carboxylate:NADP+ oxidoreductase | 2 H2O + (S)-1-pyrroline-5-carboxylate + NADP(+) ⇌ H(+) + NADPH + L-glutamate | intracellular | 1.5.1.12 | WGLp434 | -
MNXR59766_i: L-erythro-4-hydroxyglutamate:2-oxoglutarate aminotransferase | 2-oxoglutarate + 4-hydroxy-L-glutamate(1-) ⇌ L-glutamate + D-4-hydroxy-2-oxoglutarate | intracellular | 2.6.1.1, 2.6.1.23 | WGLp124 | -
MNXR59767_i: D-Aspartate:2-oxoglutarate aminotransferase | 4-hydroxy-L-glutamate(1-) + oxaloacetate ⇌ D-4-hydroxy-2-oxoglutarate + D-aspartate(1-) | intracellular | 2.6.1.21 | WGLp124 | -
MNXR32297_i: L-Glutamate 5-semialdehyde:NAD+ oxidoreductase | H2O + L-glutamic 5-semialdehyde zwitterion + NAD(+) ⇌ 2 H(+) + NADH(2-) + L-glutamate | intracellular | 1.5.1.12 | WGLp434 | -
MNXR32746_i: L-Glutamine amidohydrolase | H2O + L-glutamine zwitterion ⇌ NH4(+) + L-glutamate | intracellular | 1.4.1.13, 1.4.7.1, 3.5.1.2, 3.5.1.38, 4.3.3.6, 6.3.5.4, 6.3.5.5 | WGLp589 | -
MNXR32818_i: L-glutamate:NAD+ oxidoreductase (deaminating) | H2O + NAD(+) + L-glutamate ⇌ H(+) + NADH(2-) + NH4(+) + 2-oxoglutarate | intracellular | 1.4.1.2, 1.4.1.3, 1.4.1.4 | WGLp124 | -
MNXR33333_i: L-Glutamate:NADP+ oxidoreductase (deaminating) | H2O + NADP(+) + L-glutamate ⇌ H(+) + NH4(+) + 2-oxoglutarate + NADPH | intracellular | 1.4.1.13, 1.4.1.2, 1.4.1.3, 1.4.1.4 | WGLp124 | -
MNXR4062_i: L-Proline:NAD+ 5-oxidoreductase | H(+) + H(+) + NADH(2-) + (S)-1-pyrroline-5-carboxylate ⇌ L-proline + NAD(+) | intracellular | 1.5.1.2, 1.5.99.8 | WGLp079 or WGLp434 | -
MNXR3011_i: trans-4-Hydroxy-L-proline:NAD+ 5-oxidoreductase | H(+) + H(+) + NADH(2-) + 1-pyrroline-3-hydroxy-5-carboxylate ⇌ NAD(+) + trans-4-hydroxy-L-proline zwitterion | intracellular | 1.5.1.12, 1.5.1.2 | WGLp079 | -
MNXR3012_i: trans-4-Hydroxy-L-proline:NADP+ 5-oxidoreductase | H(+) + H(+) + NADPH + 1-pyrroline-3-hydroxy-5-carboxylate ⇌ NADP(+) + trans-4-hydroxy-L-proline zwitterion | intracellular | 1.5.1.12, 1.5.1.2 | WGLp079 | -
MNXR59472_i: trans-4-Hydroxy-L-proline:(acceptor) oxidoreductase | H(+) + FADH2 + 1-pyrroline-3-hydroxy-5-carboxylate ⇌ trans-4-hydroxy-L-proline zwitterion + FAD | intracellular | 1.5.-.-, 1.5.1.12, 1.5.99.8 | WGLp079 | -
MNXR55820_i: L-Proline:NADP+ 5-oxidoreductase | 2 H(+) + (S)-1-pyrroline-5-carboxylate + NADPH ⇌ L-proline + NADP(+) | intracellular | 1.5.1.2 | WGLp079 or WGLp434 | -
MNXR26535_i: L-1-Pyrroline-3-hydroxy-5-carboxylate:NADP+ oxidoreductase | 2 H2O + NADP(+) + 1-pyrroline-3-hydroxy-5-carboxylate ⇌ H(+) + 4-hydroxy-L-glutamate(1-) + NADPH | intracellular | 1.5.1.12 | WGLp434 | -
MNXR26532_i: L-1-Pyrroline-3-hydroxy-5-carboxylate:NAD+ oxidoreductase | 2 H2O + NAD(+) + 1-pyrroline-3-hydroxy-5-carboxylate ⇌ H(+) + NADH(2-) + 4-hydroxy-L-glutamate(1-) | intracellular | 1.5.1.-, 1.5.1.12 | WGLp434 | -
MNXR54919_i: L-erythro-4-Hydroxyglutamate:NAD+ oxidoreductase | H2O + L-4-hydroxyglutamate semialdehyde + NAD(+) ⇌ 2 H(+) + NADH(2-) + 4-hydroxy-L-glutamate(1-) | intracellular | 1.5.1.12, 1.5.99.8 | WGLp434 | -
MNXR56693_i: L-proline:(acceptor) oxidoreductase | H(+) + AH2 + (S)-1-pyrroline-5-carboxylate ⇌ L-proline + an oxidized electron acceptor | intracellular | 1.5.99.8 | WGLp434 or WGLp079 | -
MNXR4515_i: acetyl-CoA:putrescine N-acetyltransferase | H(+) + N-acetylputrescinium + CoA ⇌ putrescine + acetyl-CoA(4-) | intracellular | 2.3.1.57 | WGpWb0002 | -
MNXR6538_i: N-Acetylputrescine acetylhydrolase | putrescine + acetate ⇌ N-acetylputrescinium + H2O | intracellular | 3.5.1.62 | WGpWb0002 | -

Genes: WGLp589, WGLp434, WGLp079, WGLp124, WGpWb0002